# Cardiolipin Biosynthesis CL(a-13:0/i-24:0/i-15:0/i-21:0) (SMP0048976, PW049884)

Organism: Homo sapiens
Category: Disease

## Reactions and transport
1. NADH + Dihydroxyacetone phosphate + Hydrogen Ion => NAD + Glycerol 3-phosphate; catalyst: Glycerol-3-phosphate dehydrogenase [NAD(+)], cytoplasmic (GPD1)
2. Anteisotridecanoyl-CoA + Glycerol 3-phosphate => Coenzyme A + LPA(a-13:0/0:0); catalyst: Glycerol-3-phosphate acyltransferase 1, mitochondrial (GPAM)
3. Isotetracosanoyl-CoA + LPA(a-13:0/0:0) => Coenzyme A + PA(a-13:0/i-24:0); catalyst: 1-acyl-sn-glycerol-3-phosphate acyltransferase epsilon (AGPAT5)
4. PA(a-13:0/i-24:0) + Cytidine triphosphate => CDP-DG(a-13:0/i-24:0) + Pyrophosphate; catalyst: Phosphatidate cytidylyltransferase 2 (CDS2); EC 2.7.7.41
5. CDP-DG(a-13:0/i-24:0) + Glycerol 3-phosphate => Cytidine monophosphate + PGP(a-13:0/i-24:0); catalyst: CDP-diacylglycerol--glycerol-3-phosphate 3-phosphatidyltransferase, mitochondrial (PGS1); EC 2.7.8.5
6. Water + PGP(a-13:0/i-24:0) => PG(a-13:0/i-24:0) + Phosphate; catalyst: Phosphatidylglycerophosphatase and protein-tyrosine phosphatase 1 (PTPMT1)
7. CDP-DG(i-15:0/i-21:0) + PG(a-13:0/i-24:0) => Cytidine monophosphate + CL(a-13:0/i-24:0/i-15:0/i-21:0); catalyst: Cardiolipin synthase (CRLS1)

## Linked pathways
Glycolysis via Dihydroxyacetone phosphate

## Proteins
Phosphatidate cytidylyltransferase 2 (CDS2, O95674); Cardiolipin synthase (CRLS1, Q9UJA2); CDP-diacylglycerol--glycerol-3-phosphate 3-phosphatidyltransferase, mitochondrial (PGS1, Q32NB8); Glycerol-3-phosphate acyltransferase 1, mitochondrial (GPAM, Q9HCL2); Glycerol-3-phosphate dehydrogenase [NAD(+)], cytoplasmic (GPD1, P21695); Phosphatidylglycerophosphatase and protein-tyrosine phosphatase 1 (PTPMT1, Q8WUK0); 1-acyl-sn-glycerol-3-phosphate acyltransferase epsilon (AGPAT5, Q9NUQ2)

## Metabolites
Anteisotridecanoyl-CoA; CDP-DG(a-13:0/i-24:0); CDP-DG(i-15:0/i-21:0); CL(a-13:0/i-24:0/i-15:0/i-21:0); Coenzyme A; Cytidine monophosphate; Cytidine triphosphate; Dihydroxyacetone phosphate; Glycerol 3-phosphate; Hydrogen Ion; Isotetracosanoyl-CoA; LPA(a-13:0/0:0); NAD; NADH; PA(a-13:0/i-24:0); PG(a-13:0/i-24:0); PGP(a-13:0/i-24:0); Phosphate; Pyrophosphate; Water

## Description
Cardiolipin (CL) is an important component of the inner mitochondrial membrane where it constitutes about 20% of the total lipid composition. It is essential for the optimal function of numerous enzymes that are involved in mitochondrial energy metabolism. (Wikipedia) Cardiolipin biosynthesis occurs mainly in the mitochondria, but there also exists an alternative synthesis route for CDP-diacylglycerol that takes place in the endoplasmic reticulum. This second route may supplement this pathway. All membrane-localized enzymes are coloured dark green in the image. First, dihydroxyacetone phosphate (or glycerone phosphate) from glycolysis is used by the cytosolic enzyme glycerol-3-phosphate dehydrogenase [NAD(+)] to synthesize sn-glycerol 3-phosphate. Second, the mitochondrial outer membrane enzyme glycerol-3-phosphate acyltransferase esterifies an acyl-group to the sn-1 position of sn-glycerol 3-phosphate to form 1-acyl-sn-glycerol 3-phosphate (lysophosphatidic acid or LPA). Third, the enzyme 1-acyl-sn-glycerol-3-phosphate acyltransferase converts LPA into phosphatidic acid (PA or 1,2-diacyl-sn-glycerol 3-phosphate) by esterifying an acyl-group to the sn-2 position of the glycerol backbone. PA is then transferred to the inner mitochondrial membrane to continue cardiolipin synthesis. Fourth, magnesium-dependent phosphatidate cytidylyltransferase catalyzes the conversion of PA into CDP-diacylglycerol. Fifth, CDP-diacylglycerol--glycerol-3-phosphate 3-phosphatidyltransferase synthesizes phosphatidylglycerophosphate (PGP). Sixth, phosphatidylglycerophosphatase and protein-tyrosine phosphatase dephosphorylates PGP to form phosphatidylglycerol (PG). Last, cardiolipin synthase catalyzes the synthesis of cardiolipin by transferring a phosphatidyl group from a second CDP-diacylglycerol to PG. It requires a divalent metal cation cofactor. Newly synthesized cardiolipins undergo remodeling, a process carried out by the enzyme tafazzin. A mutated tafazzin gene disrupts this post-synthetic remodeling and causes Barth syndrome (BTHS), an X-linked human disease (PMID: 16973164). BTHS patients seem to lack acyl specificity and consequently, many potential cardiolipin species can exist (PMID: 16226238).

## References
PMID 16678169, PMID 21173190, PMID 22409430, PMID 18238778, PMID 16460752, PMID 24549054, PMID 7772607, PMID 14702039, PMID 17974005